E. coli iJR904 (bioasp/meneco-pp): genome-scale metabolic model of an organism or community that the file does not name
File 1260.sbml in the GitHub repository bioasp/meneco-pp.

The model has 2066 reactions, 2129 metabolites and 0 genes. Metabolites by compartment: cytosol 1039, periplasm 442, extraorganism 324, boundary 324.
The model file names no subsystems; reactions are grouped by the subsystem or pathway that their identifiers have in BiGG, VMH, KEGG or MetaCyc, so a group may be only a fragment of its pathway.

Subsystems (reactions, genes):
- Transport, Inner Membrane: 260, 0
- Transport, Outer Membrane Porin: 209, 0
- Glycerophospholipid metabolism: 194, 0
- Cofactor and Prosthetic Group Biosynthesis: 171, 0
- Alternate Carbon Metabolism: 157, 0
- Exchange and demand reactions: 130, 0
- Exchange/demand reaction: 130, 0
- Nucleotide Salvage Pathway: 116, 0
- Cell Envelope Biosynthesis: 102, 0
- Inorganic Ion Transport and Metabolism: 80, 0
- Lipopolysaccharide Biosynthesis / Recycling: 58, 0
- Oxidative Phosphorylation: 39, 0
- Membrane Lipid Metabolism: 35, 0
- Arginine and proline metabolism: 34, 0
- Transport, Outer Membrane: 33, 0
- Murein Recycling: 30, 0
- Purine and Pyrimidine Biosynthesis: 21, 0
- Tyrosine, Tryptophan, and Phenylalanine Metabolism: 20, 0
- tRNA charging: 20, 0
- Glycolysis / Gluconeogenesis: 18, 0
- Threonine and Lysine Metabolism: 16, 0
- Valine, leucine, and isoleucine metabolism: 14, 0
- Nitrogen metabolism: 13, 0
- Glycine and Serine Metabolism: 13, 0
- Citric Acid Cycle: 12, 0
- Methionine Metabolism: 12, 0
- Murein Biosynthesis: 12, 0
- Pentose phosphate pathway: 11, 0
- Cysteine Metabolism: 10, 0
- Histidine metabolism: 10, 0
- Methylglyoxal Metabolism: 8, 0
- Pyruvate metabolism: 8, 0
- Alanine and Aspartate Metabolism: 8, 0
- Transport: 7, 0
- Reactions with no subsystem: 7, 0
- Folate Metabolism: 6, 0
- Glutamate metabolism: 6, 0
- Anaplerotic Reactions: 6, 0
- Transport, periplasmatic: 5, 0
- Glyoxylate Metabolism: 4, 0
- Alternate Carbon: 2, 0
- ROS Detoxification: 2, 0
- Glycine, serine, alanine, and threonine metabolism: 2, 0
- Benzoate degradation: 1, 0
- Biomass and maintenance functions: 1, 0
- Glycine, serine and threonine metabolism: 1, 0
- Alternate Carbon and Nitrogen source, Amines and Polyamines Metabolism: 1, 0
- Other Amino Acid Metabolism: 1, 0
- Sulfite metabolism: 1, 0
- Iron uptake and metabolism: 1, 0
- Glutathione metabolism: 1, 0
- Butanoate metabolism: 1, 0
- Ubiquinone and other terpenoid-quinone biosynthesis: 1, 0
- Respiration: 1, 0
- Selenoamino acid metabolism: 1, 0
- Sulfur metabolism: 1, 0
- Cofactor and Prosthetic Group Metabolism: 1, 0
- Nucleotides and nucleic acids: 1, 0